AGORA 1.03 Achromobacter xylosoxidans NBRC 15126 = ATCC 27061: Pyrimidine synthesis
Organism: Achromobacter xylosoxidans NBRC 15126 = ATCC 27061
11 reactions and 18 genes.

- 2 ATP + L-glutamine + H2O + Bicarbonate → 2 ADP + Carbamoyl phosphate + L-glutamate(1-) + 2 H+ + phosphate in the cytosol. Carbamoyl-Phosphate Synthase (Glutamine-Hydrolysing) (EC 6.3.5.5), encoded by g.208127.CDS.1807.
- L-aspartate(1-) + Carbamoyl phosphate → N-Carbamoyl-L-aspartate + H+ + phosphate in the cytosol. aspartate carbamoyltransferase (EC 2.1.3.2), encoded by g.208127.CDS.360 or g.208127.CDS.1111.
- (S)-dihydroorotate + H2O ⇌ N-Carbamoyl-L-aspartate + H+ in the cytosol. Dihydroorotase (EC 3.5.2.3), encoded by (g.208127.CDS.187 or g.208127.CDS.668) or g.208127.CDS.399.
- ATP + L-glutamine + H2O + UTP → ADP + CTP + L-glutamate(1-) + 2 H+ + phosphate in the cytosol. CTP Synthase (Glutamine) (EC 6.3.4.2), encoded by g.208127.CDS.1807 or g.208127.CDS.1408.
- (S)-dihydroorotate + Ubiquinone-8 → Orotate + Ubiquinol-8 in the cytosol. dihydoorotic acid dehydrogenase (quinone8), encoded by g.208127.CDS.1218.
- Orotate + 5-Phospho-alpha-D-ribose 1-diphosphate → Orotidine 5-phosphate + Diphosphate in the cytosol. Orotidine-5-phosphate pyrophosphate phosphoribosyltransferase, encoded by g.208127.CDS.5822 or g.208127.CDS.2350.
- H+ + Orotidine 5-phosphate → CO2 + UMP in the cytosol. Orotidine-5-Phosphate Decarboxylase (EC 4.1.1.23), encoded by g.208127.CDS.5408.
- (S)-dihydroorotate + Menaquinone 8 → Menaquinol 8 + Orotate in the cytosol. dihydroorotic acid (menaquinone-8), encoded by g.208127.CDS.1218.
- GTP + Thymidine → dTMP + GDP + H+ in the cytosol. thymidine kinase GTPThymidine, no gene assigned.
- ATP + Uridine → ADP + H+ + UMP in the cytosol. Uridine Kinase (ATP:Uridine) (EC 2.7.1.213, 2.7.1.48), no gene assigned.
- alpha-D-Ribose 5-phosphate + uracil ⇌ H2O + Pseudouridine 5-phosphate in the cytosol. yUMP synthetase, encoded by (g.208127.CDS.1368 and (g.208127.CDS.2593 or g.208127.CDS.2700 or g.208127.CDS.2821)) or (unknown gene and g.208127.CDS.1455 and unknown genes and g.208127.CDS.1516 and g.208127.CDS.1569).